KBase model GCF_000011965.2: Glycerophospholipid metabolism
Organism: Ruegeria pomeroyi DSS-3
97 reactions and 15 genes.
The model file names no subsystems; reactions are grouped by the subsystem or pathway that their identifiers have in BiGG, VMH, KEGG or MetaCyc, so a group may be only a fragment of its pathway.

- H2O + 1-Acyl-sn-glycero-3-phosphoethanolamine hexadec-9-enoyl <=> H+ + Glycerophosphoethanolamine + hexadecenoate in the cytosol. Lysophospholipase L1 (2-acylglycerophosphoethanolamine, n-C16:1) (periplasm) (EC 3.1.1.5), encoded by SPO_RS07215.
- H2O + 2-Acyl-sn-glycero-3-phosphoethanolamine dodecanoyl <=> H+ + Glycerophosphoethanolamine + ddca in the cytosol. Lysophospholipase L2 (2-acylglycerophosphoethanolamine, n-C12:0) (EC 3.1.1.5), encoded by SPO_RS07215.
- H2O + L-2-Lysophosphatidylethanolamine <=> H+ + Glycerophosphoethanolamine + octadecenoate in the cytosol. Lysophospholipase L1 (2-acylglycerophosphoethanolamine, n-C18:1) (periplasm) (EC 3.1.1.5), encoded by SPO_RS07215.
- H2O + 2-Acyl-sn-glycero-3-phosphoethanolamine (n-C16:0) <=> H+ + Palmitate + Glycerophosphoethanolamine in the cytosol. Lysophospholipase L2 (2-acylglycerophosphoethanolamine, n-C16:0) (EC 3.1.1.5), encoded by SPO_RS07215.
- H2O + 1-hexadecanoyl-sn-glycerol 3-phosphate <=> 2 H+ + Glycerol-3-phosphate + Palmitate in the cytosol. Lysophospholipase L1 (2-acylglycerophosphotidate, n-C16:0) (periplasm) (EC 3.1.1.5), encoded by SPO_RS07215.
- H2O + 2-dodecanoyl-sn-glycerol 3-phosphate <=> 2 H+ + Glycerol-3-phosphate + ddca in the cytosol. Lysophospholipase L2 (2-acylglycerophosphotidate, n-C12:0) (EC 3.1.1.5), encoded by SPO_RS07215.
- H2O + 1-dodecanoyl-sn-glycerol 3-phosphate <=> H+ + Glycerol-3-phosphate + ddca in the cytosol. Lysophospholipase L1 (2-acylglycerophosphotidate, n-C12:0) (periplasm) (EC 3.1.1.5), encoded by SPO_RS07215.
- H2O + 2-octadec-11-enoyl-sn-glycerol 3-phosphate <=> 2 H+ + Glycerol-3-phosphate + octadecenoate in the cytosol. Lysophospholipase L2 (2-acylglycerophosphotidate, n-C18:1) (EC 3.1.1.5), encoded by SPO_RS07215.
- H2O + 1-octadec-11-enoyl-sn-glycerol 3-phosphate <=> 2 H+ + Glycerol-3-phosphate + octadecenoate in the cytosol. Lysophospholipase L1 (2-acylglycerophosphotidate, n-C18:1) (periplasm) (EC 3.1.1.5), encoded by SPO_RS07215.
- NADP + Glycerol-3-phosphate <=> NADPH + H+ + Glycerone-phosphate in the cytosol. sn-Glycerol-3-phosphate:NADP+ 2-oxidoreductase (EC 1.1.1.94), encoded by SPO_RS19565.
- NAD + Glycerol-3-phosphate <=> NADH + H+ + Glycerone-phosphate in the cytosol. sn-Glycerol-3-phosphate:NAD+ 2-oxidoreductase (EC 1.1.1.8, 1.1.1.94), encoded by SPO_RS19565.
- FAD + H+ + Glycerol-3-phosphate <=> Glycerone-phosphate + FADH2 in the cytosol. sn-Glycerol-3-phosphate:(acceptor) 2-oxidoreductase (EC 1.1.5.3, 1.1.99.5), encoded by SPO_RS03695.
- H+ + Glycerol-3-phosphate + Octadecanoyl-ACP => ACP + 1-octadecanoyl-sn-glycerol 3-phosphate in the cytosol. glycerol-3-phosphate acyltransferase (C18:0) (EC 2.3.1.15), encoded by SPO_RS12655 and SPO_RS01435.
- H2O + 1-octadecanoyl-sn-glycerol 3-phosphate <=> H+ + Glycerol-3-phosphate + ocdca in the cytosol. Lysophospholipase L1 (2-acylglycerophosphotidate, n-C18:0) (periplasm) (EC 3.1.1.5), encoded by SPO_RS07215.
- Glycerol-3-phosphate + CDP-1,2-dihexadecanoylglycerol <=> CMP + Phosphatidylglycerophosphate dihexadecanoyl in the cytosol. Phosphatidylglycerol synthase (n-C16:0) (EC 2.7.8.5), encoded by SPO_RS18415.
- H2O + Phosphatidylglycerophosphate dihexadecanoyl => Phosphate + H+ + Phosphatidylglycerol dihexadecanoyl in the cytosol. phosphatidylglycerol phosphate phosphatase (n-C16:0) (EC 3.1.3.27), encoded by SPO_RS10605.
- Glycerol-3-phosphate + CDP-1,2-dioctadec-11-enoylglycerol <=> CMP + Phosphatidylglycerophosphate dioctadec-11-enoyl in the cytosol. Phosphatidylglycerol synthase (n-C18:1) (EC 2.7.8.5), encoded by SPO_RS18415.
- H2O + Phosphatidylglycerophosphate dioctadec-11-enoyl => Phosphate + H+ + Phosphatidylglycerol dioctadec-11-enoyl in the cytosol. phosphatidylglycerol phosphate phosphatase (n-C18:1) (EC 3.1.3.27), encoded by SPO_RS10605.
- H2O + 2-octadecanoyl-sn-glycerol 3-phosphate <=> 2 H+ + Glycerol-3-phosphate + ocdca in the cytosol. Lysophospholipase L2 (2-acylglycerophosphotidate, n-C18:0) (EC 3.1.1.5), encoded by SPO_RS07215.
- H2O + 2-hexadec-9-enoyl-sn-glycerol 3-phosphate <=> 2 H+ + Glycerol-3-phosphate + hexadecenoate in the cytosol. Lysophospholipase L2 (2-acylglycerophosphotidate, n-C16:1) (EC 3.1.1.5), encoded by SPO_RS07215.
- Glycerol-3-phosphate + Dodecanoyl-ACP => ACP + 1-dodecanoyl-sn-glycerol 3-phosphate in the cytosol. glycerol-3-phosphate acyltransferase (C12:0) (EC 2.3.1.15), encoded by SPO_RS12655 and SPO_RS01435.
- H+ + Dodecanoyl-ACP + 1-dodecanoyl-sn-glycerol 3-phosphate => ACP + 1,2-didodecanoyl-sn-glycerol 3-phosphate in the cytosol. 1-tetradecanoyl-sn-glycerol 3-phosphate O-acyltransferase (n-C12:0) (EC 2.3.1.51), encoded by SPO_RS10045 and SPO_RS12450.
- CTP + 1,2-didodecanoyl-sn-glycerol 3-phosphate <=> PPi + H+ + CDP-1,2-didodecanoylglycerol in the cytosol. CDP-diacylglycerol synthetase (n-C12:0) (EC 2.7.7.41), encoded by SPO_RS08465.
- L-Serine + CDP-1,2-didodecanoylglycerol => CMP + 2 H+ + phosphatidylserine didodecanoyl in the cytosol. Phosphatidylserine syntase (n-C12:0) (EC 2.7.8.8), encoded by SPO_RS21305.
- 2 H+ + phosphatidylserine didodecanoyl <=> CO2 + phosphatidylethanolamine didodecanoyl in the cytosol. Phosphatidylserine decarboxylase (n-C12:0) (EC 4.1.1.65), encoded by SPO_RS21300.
- Glycerol-3-phosphate + CDP-1,2-didodecanoylglycerol <=> CMP + Phosphatidylglycerophosphate didodecanoyl in the cytosol. Phosphatidylglycerol synthase (n-C12:0) (EC 2.7.8.5), encoded by SPO_RS18415.
- H2O + Phosphatidylglycerophosphate didodecanoyl => Phosphate + H+ + Phosphatidylglycerol didodecanoyl in the cytosol. phosphatidylglycerol phosphate phosphatase (n-C14:0) (EC 3.1.3.27), encoded by SPO_RS10605.
- Glycerol-3-phosphate + CDP-1,2-dioctadecanoylglycerol <=> CMP + Phosphatidylglycerophosphate dioctadecanoyl in the cytosol. Phosphatidylglycerol synthase (n-C18:0) (EC 2.7.8.5), encoded by SPO_RS18415.
- H2O + Phosphatidylglycerophosphate dioctadecanoyl => Phosphate + H+ + Phosphatidylglycerol dioctadecanoyl in the cytosol. phosphatidylglycerol phosphate phosphatase (n-C18:0) (EC 3.1.3.27), encoded by SPO_RS10605.
- H2O + 2-hexadecanoyl-sn-glycerol 3-phosphate <=> 2 H+ + Glycerol-3-phosphate + Palmitate in the cytosol. Lysophospholipase L2 (2-acylglycerophosphotidate, n-C16:0) (EC 3.1.1.5), encoded by SPO_RS07215.
- Glycerol-3-phosphate + Myristoyl-ACP => ACP + 1-tetradecanoyl-sn-glycerol 3-phosphate in the cytosol. glycerol-3-phosphate acyltransferase (C14:0) (EC 2.3.1.15), encoded by SPO_RS12655 and SPO_RS01435.
- H+ + Myristoyl-ACP + 1-tetradecanoyl-sn-glycerol 3-phosphate => ACP + 1,2-ditetradecanoyl-sn-glycerol 3-phosphate in the cytosol. 1-tetradecanoyl-sn-glycerol 3-phosphate O-acyltransferase (n-C14:0) (EC 2.3.1.51), encoded by SPO_RS10045 and SPO_RS12450.
- CTP + 1,2-ditetradecanoyl-sn-glycerol 3-phosphate <=> PPi + H+ + CDP-1,2-ditetradecanoylglycerol in the cytosol. CDP-diacylglycerol synthetase (n-C14:0) (EC 2.7.7.41), encoded by SPO_RS08465.
- L-Serine + CDP-1,2-ditetradecanoylglycerol => CMP + 2 H+ + phosphatidylserine ditetradecanoyl in the cytosol. Phosphatidylserine syntase (n-C14:0) (EC 2.7.8.8), encoded by SPO_RS21305.
- 2 H+ + phosphatidylserine ditetradecanoyl <=> CO2 + phosphatidylethanolamine ditetradecanoyl in the cytosol. Phosphatidylserine decarboxylase (n-C14:0) (EC 4.1.1.65), encoded by SPO_RS21300.
- Glycerol-3-phosphate + CDP-1,2-ditetradecanoylglycerol <=> CMP + Phosphatidylglycerophosphate ditetradecanoyl in the cytosol. Phosphatidylglycerol synthase (n-C14:0) (EC 2.7.8.5), encoded by SPO_RS18415.
- H2O + Phosphatidylglycerophosphate ditetradecanoyl => Phosphate + H+ + Phosphatidylglycerol ditetradecanoyl in the cytosol. phosphatidylglycerol phosphate phosphatase (n-C14:0) (EC 3.1.3.27), encoded by SPO_RS10605.
- H2O + 1-tetradecanoyl-sn-glycerol 3-phosphate <=> H+ + Glycerol-3-phosphate + Myristic acid in the cytosol. Lysophospholipase L1 (2-acylglycerophosphotidate, n-C14:0) (periplasm) (EC 3.1.1.5), encoded by SPO_RS07215.
- 2 H+ + Glycerol-3-phosphate + Octadecenoyl-ACP => ACP + 1-octadec-11-enoyl-sn-glycerol 3-phosphate in the cytosol. glycerol-3-phosphate acyltransferase (C18:1) (EC 2.3.1.15), encoded by SPO_RS12655 and SPO_RS01435.
- H+ + Octadecenoyl-ACP + 1-octadec-11-enoyl-sn-glycerol 3-phosphate => ACP + 1,2-dioctadec-11-enoyl-sn-glycerol 3-phosphate in the cytosol. 1-octadec-7-enoyl-sn-glycerol 3-phosphate O-acyltransferase (n-C18:1) (EC 2.3.1.51), encoded by SPO_RS10045 and SPO_RS12450.
- CTP + 1,2-dioctadec-11-enoyl-sn-glycerol 3-phosphate <=> PPi + H+ + CDP-1,2-dioctadec-11-enoylglycerol in the cytosol. CDP-diacylglycerol synthetase (n-C18:1) (EC 2.7.7.41), encoded by SPO_RS08465.
- L-Serine + CDP-1,2-dioctadec-11-enoylglycerol => CMP + 2 H+ + phosphatidylserine dioctadec-11-enoyl in the cytosol. Phosphatidylserine syntase (n-C18:1) (EC 2.7.8.8), encoded by SPO_RS21305.
- 2 H+ + phosphatidylserine dioctadec-11-enoyl <=> CO2 + phosphatidylethanolamine dioctadec-11-enoyl in the cytosol. Phosphatidylserine decarboxylase (n-C18:1) (EC 4.1.1.65), encoded by SPO_RS21300.
- Glycerol-3-phosphate + CDP-1,2-ditetradec-7-enoylglycerol <=> CMP + Phosphatidylglycerophosphate ditetradec-7-enoyl in the cytosol. Phosphatidylglycerol synthase (n-C14:1) (EC 2.7.8.5), encoded by SPO_RS18415.
- H2O + Phosphatidylglycerophosphate ditetradec-7-enoyl => Phosphate + H+ + Phosphatidylglycerol ditetradec-7-enoyl in the cytosol. phosphatidylglycerol phosphate phosphatase (n-C14:1) (EC 3.1.3.27), encoded by SPO_RS10605.
- H2O + 2-tetradecanoyl-sn-glycerol 3-phosphate <=> 2 H+ + Glycerol-3-phosphate + Myristic acid in the cytosol. Lysophospholipase L2 (2-acylglycerophosphotidate, n-C14:0) (EC 3.1.1.5), encoded by SPO_RS07215.
- 2 H+ + Glycerol-3-phosphate + Tetradecenoyl-ACP => ACP + 1-tetradec-7-enoyl-sn-glycerol 3-phosphate in the cytosol. glycerol-3-phosphate acyltransferase (C14:1) (EC 2.3.1.15), encoded by SPO_RS12655 and SPO_RS01435.
- H2O + 1-tetradec-7-enoyl-sn-glycerol 3-phosphate => 2 H+ + Glycerol-3-phosphate + tetradecenoate in the cytosol. Lysophospholipase L1 (2-acylglycerophosphotidate, n-C14:1) (periplasm) (EC 3.1.1.5), encoded by SPO_RS07215.
- 2 H+ + Glycerol-3-phosphate + Hexadecenoyl-ACP => ACP + 1-hexadec-9-enoyl-sn-glycerol 3-phosphate in the cytosol. glycerol-3-phosphate acyltransferase (C16:1) (EC 2.3.1.15), encoded by SPO_RS12655 and SPO_RS01435.
- H+ + Hexadecenoyl-ACP + 1-hexadec-9-enoyl-sn-glycerol 3-phosphate => ACP + 1,2-dihexadec-9-enoyl-sn-glycerol 3-phosphate in the cytosol. 1-hexadec-7-enoyl-sn-glycerol 3-phosphate O-acyltransferase (n-C16:1) (EC 2.3.1.51), encoded by SPO_RS10045 and SPO_RS12450.
- CTP + 1,2-dihexadec-9-enoyl-sn-glycerol 3-phosphate <=> PPi + H+ + CDP-1,2-dihexadec-9-enoylglycerol in the cytosol. CDP-diacylglycerol synthetase (n-C16:1) (EC 2.7.7.41), encoded by SPO_RS08465.
- L-Serine + CDP-1,2-dihexadec-9-enoylglycerol => CMP + 2 H+ + phosphatidylserine dihexadec-9-enoyl in the cytosol. Phosphatidylserine syntase (n-C16:1) (EC 2.7.8.8), encoded by SPO_RS21305.
- 2 H+ + phosphatidylserine dihexadec-9-enoyl <=> CO2 + phosphatidylethanolamine dihexadec-9enoyl in the cytosol. Phosphatidylserine decarboxylase (n-C16:1) (EC 4.1.1.65), encoded by SPO_RS21300.
- Glycerol-3-phosphate + CDP-1,2-dihexadec-9-enoylglycerol <=> CMP + Phosphatidylglycerophosphate dihexadec-9-enoyl in the cytosol. Phosphatidylglycerol synthase (n-C16:1) (EC 2.7.8.5), encoded by SPO_RS18415.
- H2O + Phosphatidylglycerophosphate dihexadec-9-enoyl => Phosphate + H+ + Phosphatidylglycerol dihexadec-9-enoyl in the cytosol. phosphatidylglycerol phosphate phosphatase (n-C16:1) (EC 3.1.3.27), encoded by SPO_RS10605.
- H2O + 1-hexadec-9-enoyl-sn-glycerol 3-phosphate <=> 2 H+ + Glycerol-3-phosphate + hexadecenoate in the cytosol. Lysophospholipase L1 (2-acylglycerophosphotidate, n-C16:1) (periplasm) (EC 3.1.1.5), encoded by SPO_RS07215.
- 2 H+ + Glycerol-3-phosphate + Palmitoyl-ACP => ACP + 1-hexadecanoyl-sn-glycerol 3-phosphate in the cytosol. glycerol-3-phosphate acyltransferase (C16:0) (EC 2.3.1.15), encoded by SPO_RS12655 and SPO_RS01435.
- H+ + Palmitoyl-ACP + 1-hexadecanoyl-sn-glycerol 3-phosphate => ACP + 1,2-dihexadecanoyl-sn-glycerol 3-phosphate in the cytosol. 1-hexadecanoyl-sn-glycerol 3-phosphate O-acyltransferase (n-C16:0) (EC 2.3.1.51), encoded by SPO_RS10045 and SPO_RS12450.
- CTP + 1,2-dihexadecanoyl-sn-glycerol 3-phosphate <=> PPi + H+ + CDP-1,2-dihexadecanoylglycerol in the cytosol. CDP-diacylglycerol synthetase (n-C16:0) (EC 2.7.7.41), encoded by SPO_RS08465.
- L-Serine + CDP-1,2-dihexadecanoylglycerol => CMP + 2 H+ + phosphatidylserine dihexadecanoyl in the cytosol. Phosphatidylserine syntase (n-C16:0) (EC 2.7.8.8), encoded by SPO_RS21305.
- 2 H+ + phosphatidylserine dihexadecanoyl <=> CO2 + phosphatidylethanolamine dihexadecanoyl in the cytosol. Phosphatidylserine decarboxylase (n-C16:0) (EC 4.1.1.65), encoded by SPO_RS21300.
- H2O + 1-Acyl-sn-glycero-3-phosphoglycerol hexadec-9-enoyl <=> H+ + Glycerophosphoglycerol + hexadecenoate in the cytosol. Lysophospholipase L1 (2-acylglycerophosphoglycerol, n-C16:1) (periplasm) (EC 3.1.1.5), encoded by SPO_RS07215.
- H2O + Glycerophosphoglycerol => H+ + Glycerol-3-phosphate + Glycerol in the cytosol. Glycerophosphodiester phosphodiesterase (Glycerophosphoglycerol) (EC 3.1.4.46), encoded by SPO_RS18935 and SPO_RS01205 and SPO_RS01530.
- H2O + 2-Acyl-sn-glycero-3-phosphoglycerol dodecanoyl <=> H+ + ddca + Glycerophosphoglycerol in the cytosol. Lysophospholipase L2 (2-acylglycerophosphoglycerol, n-C12:0) (EC 3.1.1.5), encoded by SPO_RS07215.
- H2O + 1-Acyl-sn-glycero-3-phosphoethanolamine dodecanoyl <=> H+ + Glycerophosphoethanolamine + ddca in the cytosol. Lysophospholipase L1 (2-acylglycerophosphoethanolamine, n-C12:0) (periplasm) (EC 3.1.1.5), encoded by SPO_RS07215.
- H2O + 2-Acyl-sn-glycero-3-phosphoethanolamine octadec-11-enoyl <=> H+ + Glycerophosphoethanolamine + octadecenoate in the cytosol. Lysophospholipase L2 (2-acylglycerophosphoethanolamine, n-C18:1) (EC 3.1.1.5), encoded by SPO_RS07215.
- H2O + 2-Acyl-sn-glycero-3-phosphoethanolamine tetradecanoyl <=> H+ + Glycerophosphoethanolamine + Myristic acid in the cytosol. Lysophospholipase L2 (2-acylglycerophosphoethanolamine, n-C14:0) (EC 3.1.1.5), encoded by SPO_RS07215.
- H2O + 2-Acyl-sn-glycero-3-phosphoethanolamine (n-C18:0) <=> H+ + Glycerophosphoethanolamine + ocdca in the cytosol. Lysophospholipase L2 (2-acylglycerophosphoethanolamine, n-C18:0) (EC 3.1.1.5), encoded by SPO_RS07215.
- H2O + 1-Acyl-sn-glycero-3-phosphoethanolamine tetradecanoyl <=> H+ + Glycerophosphoethanolamine + Myristic acid in the cytosol. Lysophospholipase L1 (2-acylglycerophosphoethanolamine, n-C14:0) (periplasm) (EC 3.1.1.5), encoded by SPO_RS07215.
- H2O + Glycerophosphoethanolamine => H+ + Glycerol-3-phosphate + Aminoethanol in the cytosol. sn-Glycero-3-phosphoethanolamine glycerophosphohydrolase (EC 3.1.4.2, 3.1.4.46), encoded by SPO_RS01530 and SPO_RS01205 and SPO_RS18935.
- H2O + 1-Acyl-sn-glycero-3-phosphoethanolamine hexadecanoyl <=> H+ + Palmitate + Glycerophosphoethanolamine in the cytosol. Lysophospholipase L1 (2-acylglycerophosphoethanolamine, n-C16:0) (periplasm) (EC 3.1.1.5), encoded by SPO_RS07215.
- H2O + 1-Acyl-sn-glycero-3-phosphoglycerol hexadecanoyl <=> H+ + Palmitate + Glycerophosphoglycerol in the cytosol. Lysophospholipase L1 (2-acylglycerophosphoglycerol, n-C16:0) (periplasm) (EC 3.1.1.5), encoded by SPO_RS07215.
- H2O + 2-Acyl-sn-glycero-3-phosphoglycerol hexadecanoyl <=> H+ + Palmitate + Glycerophosphoglycerol in the cytosol. Lysophospholipase L2 (2-acylglycerophosphoglycerol, n-C16:0) (EC 3.1.1.5), encoded by SPO_RS07215.
- H2O + 1-Acyl-sn-glycero-3-phosphoglycerol octadecanoyl <=> H+ + ocdca + Glycerophosphoglycerol in the cytosol. Lysophospholipase L1 (2-acylglycerophosphoglycerol, n-C18:0) (periplasm) (EC 3.1.1.5), encoded by SPO_RS07215.
- H2O + 2-Acyl-sn-glycero-3-phosphoglycerol octadecanoyl <=> H+ + ocdca + Glycerophosphoglycerol in the cytosol. Lysophospholipase L2 (2-acylglycerophosphoglycerol, n-C18:0) (EC 3.1.1.5), encoded by SPO_RS07215.
- H2O + 1-Acyl-sn-glycero-3-phosphoglycerol tetradec-7-enoyl <=> H+ + Glycerophosphoglycerol + tetradecenoate in the cytosol. Lysophospholipase L1 (2-acylglycerophosphoglycerol, n-C14:1) (periplasm) (EC 3.1.1.5), encoded by SPO_RS07215.
- H2O + 2-Acyl-sn-glycero-3-phosphoglycerol tetradecanoyl <=> H+ + Glycerophosphoglycerol + Myristic acid in the cytosol. Lysophospholipase L2 (2-acylglycerophosphoglycerol, n-C14:0) (EC 3.1.1.5), encoded by SPO_RS07215.
- H2O + 2-Acyl-sn-glycero-3-phosphoglycerol octadec-11-enoyl <=> H+ + Glycerophosphoglycerol + octadecenoate in the cytosol. Lysophospholipase L2 (2-acylglycerophosphoglycerol, n-C18:1) (EC 3.1.1.5), encoded by SPO_RS07215.
- H2O + 1-Acyl-sn-glycero-3-phosphoglycerol dodecanoyl <=> H+ + ddca + Glycerophosphoglycerol in the cytosol. Lysophospholipase L1 (2-acylglycerophosphoglycerol, n-C12:0) (periplasm) (EC 3.1.1.5), encoded by SPO_RS07215.
- H2O + 1-Acyl-sn-glycero-3-phosphoglycerol tetradecanoyl <=> H+ + Glycerophosphoglycerol + Myristic acid in the cytosol. Lysophospholipase L1 (2-acylglycerophosphoglycerol, n-C14:0) (periplasm) (EC 3.1.1.5), encoded by SPO_RS07215.
- H2O + 1-Acyl-sn-glycero-3-phosphoglycerol octadec-11-enoyl <=> H+ + Glycerophosphoglycerol + octadecenoate in the cytosol. Lysophospholipase L1 (2-acylglycerophosphoglycerol, n-C18:1) (periplasm) (EC 3.1.1.5), encoded by SPO_RS07215.
- H2O + 2-Acyl-sn-glycero-3-phosphoglycerol hexadec-9-enoyl <=> H+ + Glycerophosphoglycerol + hexadecenoate in the cytosol. Lysophospholipase L2 (2-acylglycerophosphoglycerol, n-C16:1) (EC 3.1.1.5), encoded by SPO_RS07215.
- H2O + 2-Acyl-sn-glycero-3-phosphoethanolamine hexadec-9-enoyl <=> H+ + Glycerophosphoethanolamine + hexadecenoate in the cytosol. Lysophospholipase L2 (2-acylglycerophosphoethanolamine, n-C16:1) (EC 3.1.1.5), encoded by SPO_RS07215.
- H2O + 1-Acyl-sn-glycero-3-phosphoethanolamine tetradec-7-enoyl <=> H+ + Glycerophosphoethanolamine + tetradecenoate in the cytosol. Lysophospholipase L1 (2-acylglycerophosphoethanolamine, n-C14:1) (periplasm) (EC 3.1.1.5), encoded by SPO_RS07215.
- H+ + Tetradecenoyl-ACP + 1-tetradec-7-enoyl-sn-glycerol 3-phosphate => ACP + 1,2-ditetradec-7-enoyl-sn-glycerol 3-phosphate in the cytosol. 1-tetradec-7-enoyl-sn-glycerol 3-phosphate O-acyltransferase (n-C14:1) (EC 2.3.1.51), encoded by SPO_RS10045 and SPO_RS12450.
- CTP + 1,2-ditetradec-7-enoyl-sn-glycerol 3-phosphate <=> PPi + H+ + CDP-1,2-ditetradec-7-enoylglycerol in the cytosol. CDP-diacylglycerol synthetase (n-C14:1) (EC 2.7.7.41), encoded by SPO_RS08465.
- L-Serine + CDP-1,2-ditetradec-7-enoylglycerol => CMP + 2 H+ + phosphatidylserine ditetradec-7-enoyl in the cytosol. Phosphatidylserine syntase (n-C14:1) (EC 2.7.8.8), encoded by SPO_RS21305.
- 2 H+ + phosphatidylserine ditetradec-7-enoyl <=> CO2 + phosphatidylethanolamine ditetradec-7-enoyl in the cytosol. Phosphatidylserine decarboxylase (n-C14:1) (EC 4.1.1.65), encoded by SPO_RS21300.
- 2 H+ + Octadecanoyl-ACP + 1-octadecanoyl-sn-glycerol 3-phosphate => ACP + 1,2-dioctadecanoyl-sn-glycerol 3-phosphate in the cytosol. 1-octadecanoyl-sn-glycerol 3-phosphate O-acyltransferase (n-C18:0) (EC 2.3.1.51), encoded by SPO_RS10045 and SPO_RS12450.
- CTP + 1,2-dioctadecanoyl-sn-glycerol 3-phosphate <=> PPi + H+ + CDP-1,2-dioctadecanoylglycerol in the cytosol. CDP-diacylglycerol synthetase (n-C18:0) (EC 2.7.7.41), encoded by SPO_RS08465.
- L-Serine + CDP-1,2-dioctadecanoylglycerol => CMP + 2 H+ + phosphatidylserine dioctadecanoyl in the cytosol. Phosphatidylserine syntase (n-C18:0) (EC 2.7.8.8), encoded by SPO_RS21305.
- 2 H+ + phosphatidylserine dioctadecanoyl <=> CO2 + phosphatidylethanolamine dioctadecanoyl in the cytosol. Phosphatidylserine decarboxylase (n-C18:0) (EC 4.1.1.65), encoded by SPO_RS21300.
- H2O + Glycerophosphocholine => H+ + Glycerol-3-phosphate + Choline in the cytosol. sn-Glycero-3-phosphocholine glycerophosphohydrolase (EC 3.1.4.2, 3.1.4.46), encoded by SPO_RS18935 and SPO_RS01205 and SPO_RS01530.
- H2O + 2-Acyl-sn-glycero-3-phosphoglycerol tetradec-7-enoyl => H+ + Glycerophosphoglycerol + tetradecenoate in the cytosol. Lysophospholipase L2 (2-acylglycerophosphoglycerol, n-C14:1) (EC 3.1.1.5), encoded by SPO_RS07215.
- H2O + 2-Acyl-sn-glycero-3-phosphoethanolamine tetradec-7-enoyl => H+ + Glycerophosphoethanolamine + tetradecenoate in the cytosol. Lysophospholipase L2 (2-acylglycerophosphoethanolamine, n-C14:1) (EC 3.1.1.5), encoded by SPO_RS07215.
- H2O + H+ + L-2-Lysophosphatidylethanolamine => Glycerophosphoethanolamine + ocdca in the cytosol. Lysophospholipase L1 (2-acylglycerophosphoethanolamine, n-C18:0) (periplasm) (EC 3.1.1.5), encoded by SPO_RS07215.
- H2O + 2-tetradec-7-enoyl-sn-glycerol 3-phosphate => 2 H+ + Glycerol-3-phosphate + tetradecenoate in the cytosol. Lysophospholipase L2 (2-acylglycerophosphotidate, n-C14:1) (EC 3.1.1.5), encoded by SPO_RS07215.